De Novo Triacylglycerol Biosynthesis TG(20:0/18:2(9Z,12Z)/22:0) (PW135331)

Organism: Mus musculus
Category: Metabolic
Propagated by homology from PW020079

Description
A triglyceride (TG, triacylglycerol, TAG, or triacylglyceride) is an ester derived from glycerol and three fatty acids. Triglycerides are the main constituents of body fat in humans and other animals, as well as vegetable fat. They are also present in the blood to enable the bidirectional transference of adipose fat and blood glucose from the liver, and are a major component of human skin oils. (Wikipedia) De novo biosynthesis of triglycerides is also known as the phosphatidic acid pathway, and it is mainly associated with the liver and adipose tissue. All membrane-localized enzymes are coloured dark green in the image. First, dihydroxyacetone phosphate (or glycerone phosphate) from glycolysis is used by the cytosolic enzyme glycerol-3-phosphate dehydrogenase [NAD(+)] to synthesize sn-glycerol 3-phosphate. Second, the mitochondrial outer membrane enzyme glycerol-3-phosphate acyltransferase esterifies an acyl-group to the sn-1 position of sn-glycerol 3-phosphate to form 1-acyl-sn-glycerol 3-phosphate (lysophosphatidic acid or LPA). The next three steps are localized to the endoplasmic reticulum membrane. The enzyme 1-acyl-sn-glycerol-3-phosphate acyltransferase converts LPA into phosphatidic acid (1,2-diacyl-sn-glycerol 3-phosphate) by esterifying an acyl-group to the sn-2 position of the glycerol backbone. Next, magnesium-dependent phosphatidate phosphatase catalyzes the conversion of phosphatidic acid into diacylglycerol. Last, the enzyme diacylglycerol O-acyltransferase synthesizes triacylglycerol from diacylglycerol and a fatty acyl-CoA.

Reactions among these elements
1. Dihydroxyacetone phosphate + NADH => Glycerol 3-phosphate + NAD; catalyst: Glycerol-3-phosphate dehydrogenase [NAD(+)], cytoplasmic (Gpd1)
2. Eicosanoyl-CoA + Glycerol 3-phosphate => Coenzyme A + LysoPA(20:0/0:0); catalyst: Glycerol-3-phosphate acyltransferase (Gpam)
3. LysoPA(20:0/0:0) + Linoleoyl-CoA => Coenzyme A + PA(20:0/18:2(9Z,12Z)); catalyst: 1-Acyl-sn-glycerol-3-phosphate acyltransferase
4. PA(20:0/18:2(9Z,12Z)) + Water => DG(20:0/18:2(9Z,12Z)/0:0) + Phosphate; catalyst: Phosphatidate phosphatase
5. DG(20:0/18:2(9Z,12Z)/0:0) + Docosanoyl-CoA => TG(20:0/18:2(9Z,12Z)/22:0) + Coenzyme A; catalyst: Diacylglycerol O-acyltransferase

Proteins
Glycerol-3-phosphate dehydrogenase [NAD(+)], cytoplasmic (Gpd1, P13707)

Metabolites
Coenzyme A; DG(20:0/18:2(9Z,12Z)/0:0); Dihydroxyacetone phosphate; Docosanoyl-CoA; Eicosanoyl-CoA; Glycerol 3-phosphate; Hydrogen Ion; Linoleoyl-CoA; LysoPA(20:0/0:0); NAD; NADH; PA(20:0/18:2(9Z,12Z)); Phosphate; TG(20:0/18:2(9Z,12Z)/22:0); Water